Burkholderia.gladioli_15_model (LanCong07/maize): Glycolysis / Gluconeogenesis
Organism: Burkholderia gladioli
8 reactions and 6 genes.
The model file names no subsystems; reactions are grouped by the subsystem or pathway that their identifiers have in BiGG, VMH, KEGG or MetaCyc, so a group may be only a fragment of its pathway.

1. Enolase (ENO), EC 4.2.1.11
   D-Glycerate 2-phosphate <=> H2O + Phosphoenolpyruvate  (cytosol)

2. Pyruvate kinase (PYK), EC 2.7.1.40
   ADP + H+ + Phosphoenolpyruvate => ATP + Pyruvate  (cytosol)
   Genes: bin1_SPAdes_re_assembly_contigs_fa_43 or bin1_SPAdes_re_assembly_contigs_fa_49

3. Pyruvate dehydrogenase (PDH), EC 1.2.1.51, 1.2.4.1, 1.8.1.4, 2.3.1.12
   CoA + NAD+ + Pyruvate => Acetyl-CoA + CO2 + NADH  (cytosol)
   Genes: bin1_SPAdes_re_assembly_contigs_fa_53 or bin1_SPAdes_re_assembly_contigs_fa_72 or (bin1_SPAdes_re_assembly_contigs_fa_124 and bin1_SPAdes_re_assembly_contigs_fa_53) or (bin1_SPAdes_re_assembly_contigs_fa_124 and bin1_SPAdes_re_assembly_contigs_fa_72)

4. Phosphoenolpyruvate synthase (PPS), EC 2.7.9.2
   ATP + H2O + Pyruvate => AMP + 2 H+ + Phosphoenolpyruvate + Phosphate  (cytosol)
   Genes: bin1_SPAdes_re_assembly_contigs_fa_27

5. Fructose-bisphosphate aldolase (FBA), EC 4.1.2.13
   D-Fructose 1,6-bisphosphate <=> Dihydroxyacetone phosphate + Glyceraldehyde 3-phosphate  (cytosol)
   Genes: bin1_SPAdes_re_assembly_contigs_fa_43

6. Triose-phosphate isomerase (TPI), EC 5.3.1.1
   Dihydroxyacetone phosphate <=> Glyceraldehyde 3-phosphate  (cytosol)

7. Phosphofructokinase (ppi-dependent (PFK_ppi), EC 2.7.1.90
   D-Fructose 1,6-bisphosphate + H+ + Phosphate => D-Fructose 6-phosphate + Diphosphate  (cytosol)

8. Phosphoglycerate kinase (PGK), EC 2.7.2.3
   3-Phospho-D-glycerate + ATP <=> 3-Phospho-D-glyceroyl phosphate + ADP  (cytosol)
   Genes: bin1_SPAdes_re_assembly_contigs_fa_43

Genes: bin1_SPAdes_re_assembly_contigs_fa_43, bin1_SPAdes_re_assembly_contigs_fa_53, bin1_SPAdes_re_assembly_contigs_fa_72, bin1_SPAdes_re_assembly_contigs_fa_124, bin1_SPAdes_re_assembly_contigs_fa_27, bin1_SPAdes_re_assembly_contigs_fa_49